# Metabolic pathways - Carica papaya (papaya) (part 6 of 11)
KEGG pathway cpap01100
Organism: Carica papaya (papaya) (Eukaryotes > Plants > Eudicots > Papaya family)
Derived from the reference map by orthology, which does not show that the pathway is active here.

[Tryptophan biosynthesis, chorismate => tryptophan (module M00023, partly present)]
(1) Chorismate <=> Anthranilate. Chorismate + Ammonia <=> Anthranilate + Pyruvate + H2O (R00985, EC 4.1.3.27). Catalysed by anthranilate synthase component I: ASA2 (110810017), 110819369; anthranilate synthase component II: 110823741. Alternatively: Chorismate + L-Glutamine <=> Anthranilate + Pyruvate + L-Glutamate (R00986, EC 4.1.3.27). Catalysed by anthranilate synthase component I: ASA2, 110819369; anthranilate synthase component II: 110823741.
(2) Anthranilate <=> N-(5-Phospho-D-ribosyl)anthranilate. N-(5-Phospho-D-ribosyl)anthranilate + Diphosphate <=> Anthranilate + 5-Phospho-alpha-D-ribose 1-diphosphate (R01073, EC 2.4.2.18). Catalysed by anthranilate phosphoribosyltransferase: 110815268.
(3) N-(5-Phospho-D-ribosyl)anthranilate <=> 1-(2-Carboxyphenylamino)-1-deoxy-D-ribulose 5-phosphate. Reaction R03509. No gene is listed for this step.
(4) 1-(2-Carboxyphenylamino)-1-deoxy-D-ribulose 5-phosphate <=> Indoleglycerol phosphate. 1-(2-Carboxyphenylamino)-1-deoxy-D-ribulose 5-phosphate <=> Indoleglycerol phosphate + CO2 + H2O (R03508, EC 4.1.1.48). Catalysed by indole-3-glycerol phosphate synthase: 110808671.
(5) Indoleglycerol phosphate <=> L-Tryptophan. L-Serine + Indoleglycerol phosphate <=> L-Tryptophan + D-Glyceraldehyde 3-phosphate + H2O (R02722, EC 4.2.1.20). Catalysed by tryptophan synthase alpha chain: TSA1 (110814763); tryptophan synthase beta chain: 110806761, TSB1 (110810955); tryptophan synthase beta chain: TSBTYPE2 (110818720).

[Pyrimidine deoxyribonucleotide biosynthesis, UDP => dTTP (module M00938, partly present)]
(1) UDP <=> dUDP. Reaction R02018 (RNR1, TSO2, RNR2A), as in step 7 of module M00053.
(2) dUDP <=> dUTP. Reaction R02331 (110812351, NDPK1, NDPK2), as in step 8 of module M00053.
(3) dUTP <=> dUMP. dUTP + H2O <=> dUMP + Diphosphate (R02100, EC 3.6.1.23). Catalysed by dUTP diphosphatase: DUT1 (110816701).
(4) dUMP <=> dTMP. Reaction R02101 or R06613. No gene is listed for this step.
(5) dTMP <=> dTDP. ATP + dTMP <=> ADP + dTDP (R02094, EC 2.7.4.9). Catalysed by dTMP kinase: ZEU1 (110816695).
(6) dTDP <=> dTTP. ATP + dTDP <=> ADP + dTTP (R02093, EC 2.7.4.6). Catalysed by nucleoside-diphosphate kinase: 110812351, NDPK1, NDPK2.

[Ornithine-ammonia cycle (module M00978, partly present)]
(1) Ammonia <=> L-Glutamine. ATP + L-Glutamate + Ammonia <=> ADP + Orthophosphate + L-Glutamine (R00253, EC 6.3.1.2). Catalysed by glutamine synthetase: 110809751, GS2 (110819846), GLN1.3 (110823127), 110826001.
(2) L-Glutamine <=> Carbamoyl phosphate. 2 ATP + L-Glutamine + HCO3- + H2O <=> 2 ADP + Orthophosphate + L-Glutamate + Carbamoyl phosphate (R00575, EC 6.3.5.5). Catalysed by carbamoyl-phosphate synthase small subunit: CARA (110816157).
(3) Carbamoyl phosphate <=> L-Citrulline. Reaction R01398 (OTC), as in step 1 of module M00844.
(4) L-Citrulline <=> N-(L-Arginino)succinate. Reaction R01954 (110810091), as in step 2 of module M00844.
(5) N-(L-Arginino)succinate <=> L-Arginine. Reaction R01086 (110818863), as in step 3 of module M00844.
(6) L-Arginine <=> CO2 + Ammonia. Reaction R13308. No gene is listed for this step.

[Ascorbate biosynthesis, animals, glucose-1P => ascorbate (module M00129, partly present)]
(1) D-Glucose 1-phosphate <=> UDP-glucose. Reaction R00289 (110807265, USP, UGP3), as in step 1 of module M00854.
(2) UDP-glucose <=> UDP-glucuronate. Reaction R00286 (110811129, 110820228, UGD1), as in step 1 of module M00997.
(3) UDP-glucuronate <=> beta-D-Glucuronoside. Reaction R01383. No gene is listed for this step.
(4) beta-D-Glucuronoside <=> D-Glucuronate. Reaction R01478. No gene is listed for this step.
(5) D-Glucuronate <=> L-Gulonate. L-Gulonate + NADP+ <=> D-Glucuronate + NADPH + H+ (R01481, EC 1.1.1.2). Catalysed by alcohol dehydrogenase (NADP+): 110810806, 110817140, 110817223, 110822869.
(6) L-Gulonate <=> L-Gulono-1,4-lactone. Reaction R02933. No gene is listed for this step.
(7) L-Gulono-1,4-lactone => Ascorbate. L-Gulono-1,4-lactone + Oxygen <=> L-xylo-Hexulonolactone + Hydrogen peroxide (R03184, EC 1.1.3.8). Catalysed by L-gulonolactone oxidase: 110808475, GULLO3 (110817648). Then: Ascorbate <=> L-xylo-Hexulonolactone (R00647). Non-enzymatic. Alternatively: L-Gulono-1,4-lactone + Oxygen <=> Ascorbate + Hydrogen peroxide (R10053, EC 1.1.3.8). Catalysed by L-gulonolactone oxidase: 110808475, GULLO3.

[Pantothenate biosynthesis, valine/L-aspartate => pantothenate (module M00119, partly present)]
(1) L-Valine <=> 3-Methyl-2-oxobutanoic acid. Reaction R01214 (110807854, 110809090, 110818989), as in step 5 of module M00019.
(2) 3-Methyl-2-oxobutanoic acid <=> 2-Dehydropantoate. 5,10-Methylenetetrahydrofolate + 3-Methyl-2-oxobutanoic acid + H2O <=> Tetrahydrofolate + 2-Dehydropantoate (R01226, EC 2.1.2.11). Catalysed by 3-methyl-2-oxobutanoate hydroxymethyltransferase: 110820918.
(3) 2-Dehydropantoate <=> (R)-Pantoate. Reaction R02472. No gene is listed for this step.
(4) New starting compound: L-Aspartate <=> beta-Alanine. L-Aspartate <=> beta-Alanine + CO2 (R00489, EC 4.1.1.15). Catalysed by glutamate decarboxylase: 110821987, GAD4, 110825384.
(5) (R)-Pantoate + beta-Alanine <=> Pantothenate. ATP + (R)-Pantoate + beta-Alanine <=> AMP + Diphosphate + Pantothenate (R02473, EC 6.3.2.1). Catalysed by pantoate--beta-alanine ligase: PANC (110821732).

[beta-Oxidation, peroxisome, VLCFA (module M00861, partly present)]
(1) (6Z,9Z,12Z,15Z,18Z,21Z)-Tetracosahexaenoyl-CoA => (2E,6Z,9Z,12Z,15Z,18Z,21Z)-Tetracosaheptaenoyl-CoA. (6Z,9Z,12Z,15Z,18Z,21Z)-Tetracosahexaenoyl-CoA + Oxygen <=> (2E,6Z,9Z,12Z,15Z,18Z,21Z)-Tetracosaheptaenoyl-CoA + Hydrogen peroxide (R07934, EC 1.3.3.6). Catalysed by acyl-CoA oxidase: 110811431, 110815050, ACX2, ACX4.
(2) (2E,6Z,9Z,12Z,15Z,18Z,21Z)-Tetracosaheptaenoyl-CoA => (3R,6Z,9Z,12Z,15Z,18Z,21Z)-3-Hydroxytetracosahexaenoyl-CoA. Reaction R07935. No gene is listed for this step.
(3) (3R,6Z,9Z,12Z,15Z,18Z,21Z)-3-Hydroxytetracosahexaenoyl-CoA => (6Z,9Z,12Z,15Z,18Z,21Z)-3-Oxotetracosahexaenoyl-CoA. Reaction R07936. No gene is listed for this step.
(4) (6Z,9Z,12Z,15Z,18Z,21Z)-3-Oxotetracosahexaenoyl-CoA => (4Z,7Z,10Z,13Z,16Z,19Z)-Docosahexaenoyl-CoA. (4Z,7Z,10Z,13Z,16Z,19Z)-Docosahexaenoyl-CoA + Acetyl-CoA <=> CoA + (6Z,9Z,12Z,15Z,18Z,21Z)-3-Oxotetracosahexaenoyl-CoA (R07937, EC 2.3.1.16). Catalysed by acetyl-CoA acyltransferase 1: PKT4, KAT5.
(5) New starting compound: (6Z,9Z,12Z,15Z,18Z)-Tetracosapentaenoyl-CoA => (2E,6Z,9Z,12Z,15Z,18Z)-Tetracosahexaenoyl-CoA. (6Z,9Z,12Z,15Z,18Z)-Tetracosapentaenoyl-CoA + Oxygen <=> (2E,6Z,9Z,12Z,15Z,18Z)-Tetracosahexaenoyl-CoA + Hydrogen peroxide (R07950, EC 1.3.3.6). Catalysed by acyl-CoA oxidase: 110811431, 110815050, ACX2, ACX4.
(6) (2E,6Z,9Z,12Z,15Z,18Z)-Tetracosahexaenoyl-CoA => (3R,6Z,9Z,12Z,15Z,18Z)-3-Hydroxytetracosapentaenoyl-CoA. Reaction R07951. No gene is listed for this step.
(7) (3R,6Z,9Z,12Z,15Z,18Z)-3-Hydroxytetracosapentaenoyl-CoA => (6Z,9Z,12Z,15Z,18Z)-3-Oxotetracosapentaenoyl-CoA. Reaction R07952. No gene is listed for this step.
(8) (6Z,9Z,12Z,15Z,18Z)-3-Oxotetracosapentaenoyl-CoA => (4Z,7Z,10Z,13Z,16Z)-Docosapentaenoyl-CoA. (4Z,7Z,10Z,13Z,16Z)-Docosapentaenoyl-CoA + Acetyl-CoA <=> CoA + (6Z,9Z,12Z,15Z,18Z)-3-Oxotetracosapentaenoyl-CoA (R07953, EC 2.3.1.16). Catalysed by acetyl-CoA acyltransferase 1: PKT4, KAT5.

[Mugineic acid biosynthesis, methionine => 3-epihydroxymugineic acid (module M00953, partly present)]
(1) L-Methionine <=> S-Adenosyl-L-methionine. Reaction R00177 (MTO3, MAT3, SAM-2, 110815517), as in step 1 of module M00034.
(2) S-Adenosyl-L-methionine <=> Nicotianamine. 3 S-Adenosyl-L-methionine <=> 3 5'-Methylthioadenosine + Nicotianamine (R00075, EC 2.5.1.43). Catalysed by nicotianamine synthase: NAS4 (110815380), 110821244, 110826411.
(3) Nicotianamine <=> 3''-Deamino-3''-oxonicotianamine. Reaction R07277. No gene is listed for this step.
(4) 3''-Deamino-3''-oxonicotianamine <=> 2'-Deoxymugineic acid. 2'-Deoxymugineic acid + NAD+ <=> 3''-Deamino-3''-oxonicotianamine + NADH + H+ (R07141, EC 1.1.1.285). Catalysed by 3''-deamino-3''-oxonicotianamine reductase: 110823756, 110823829, 110823830, 110825530. Alternatively: 2'-Deoxymugineic acid + NADP+ <=> 3''-Deamino-3''-oxonicotianamine + NADPH + H+ (R07142, EC 1.1.1.285). Catalysed by 3''-deamino-3''-oxonicotianamine reductase: 110823756, 110823829, 110823830, 110825530.
(5) 2'-Deoxymugineic acid <=> Mugineic acid. Reaction R07185. No gene is listed for this step.
(6) Mugineic acid <=> 3-Epihydroxymugineic acid. Reaction R07186. No gene is listed for this step.
(7) From the product of step 4: 2'-Deoxymugineic acid <=> 3-Epihydroxy-2'-deoxymugineic acid. Reaction R07187. No gene is listed for this step.
(8) 3-Epihydroxy-2'-deoxymugineic acid <=> 3-Epihydroxymugineic acid. Reaction R12826. No gene is listed for this step.

[Pantothenate biosynthesis, 2-oxoisovalerate/spermine => pantothenate (module M00913, partly present)]
(1) 3-Methyl-2-oxobutanoic acid <=> 2-Dehydropantoate. Reaction R01226 (110820918), as in step 2 of module M00119.
(2) 2-Dehydropantoate <=> (R)-Pantoate. Reaction R02472. No gene is listed for this step.
(3) New starting compound: Spermine <=> 3-Aminopropanal. Spermine + Oxygen + H2O <=> Spermidine + 3-Aminopropanal + Hydrogen peroxide (R09076, EC 1.5.3.16, 1.5.3.17). Catalysed by spermine oxidase: PAO5 (110813842); polyamine oxidase: 110809327; polyamine oxidase: 110815049, PAO4 (110815461).
(4) 3-Aminopropanal <=> beta-Alanine. 3-Aminopropanal + NAD+ + H2O <=> beta-Alanine + NADH + H+ (R00904, EC 1.2.1.3). Catalysed by aldehyde dehydrogenase (NAD+): ALDH2B4 (110809363), 110811870, 110813141, ALDH3H1 (110813549), ALDH22A1 (110821535), ALDH3F1 (110822516), 110826078; aldehyde dehydrogenase family 7 member A1: ALDH7B4.
(5) (R)-Pantoate + beta-Alanine <=> Pantothenate. Reaction R02473 (PANC), as in step 5 of module M00119.

[Phenylalanine biosynthesis, chorismate => phenylpyruvate => phenylalanine (module M00024, partly present)]
(1) Chorismate <=> Prephenate. Reaction R01715 (CM2, CM3), as in step 1 of module M00910.
(2) Prephenate <=> Phenylpyruvate. Prephenate <=> Phenylpyruvate + H2O + CO2 (R01373, EC 4.2.1.51, 4.2.1.91). Catalysed by arogenate/prephenate dehydratase: 110811555, 110815588, ADT2.
(3) Phenylpyruvate <=> L-Phenylalanine. L-Phenylalanine + 2-Oxoglutarate <=> Phenylpyruvate + L-Glutamate (R00694, EC 2.6.1.1, 2.6.1.5, 2.6.1.9). Catalysed by aspartate aminotransferase, chloroplastic: ASP5; tyrosine aminotransferase: TAT7, 110811978; histidinol-phosphate aminotransferase: 110816774; aspartate aminotransferase, cytoplasmic: ASP3; aspartate aminotransferase, mitochondrial: 110811613, ASP1; bifunctional aspartate aminotransferase and glutamate/aspartate-prephenate aminotransferase: AAT.

[Methionine degradation (module M00035, partly present)]
(1) L-Methionine <=> S-Adenosyl-L-methionine. Reaction R00177 (MTO3, MAT3, SAM-2, 110815517), as in step 1 of module M00034.
(2) S-Adenosyl-L-methionine <=> S-Adenosyl-L-homocysteine. S-Adenosyl-L-methionine + DNA cytosine <=> S-Adenosyl-L-homocysteine + 5-Methylcytosine in DNA (R04858, EC 2.1.1.37). Catalysed by DNA (cytosine-5)-methyltransferase 1: 110815289, 110816596, CMT1 (110817877).
(3) S-Adenosyl-L-homocysteine <=> L-Homocysteine. S-Adenosyl-L-homocysteine + H2O <=> Adenosine + L-Homocysteine (R00192, EC 3.13.2.1). Catalysed by adenosylhomocysteinase: 110807929.
(4) L-Serine + L-Homocysteine <=> L-Cystathionine. Reaction R01290. No gene is listed for this step.

[Adenine ribonucleotide biosynthesis, IMP => ADP,ATP (module M00049, partly present)]
(1) IMP <=> N6-(1,2-Dicarboxyethyl)-AMP. Reaction R01135. No gene is listed for this step.
(2) N6-(1,2-Dicarboxyethyl)-AMP <=> AMP. N6-(1,2-Dicarboxyethyl)-AMP <=> Fumarate + AMP (R01083, EC 4.3.2.2). Catalysed by adenylosuccinate lyase: 110819312.
(3) AMP <=> ADP. ATP + AMP <=> 2 ADP (R00127, EC 2.7.4.3). Catalysed by adenylate kinase: AMK2 (110815048), 110820411, ADK1 (110820585), 110824065, 110824090, 110825273; adenylate kinase: AAK6 (110821734).
(4) ADP <=> ATP. ATP + NDP <=> ADP + Nucleoside triphosphate (R00331, EC 2.7.4.6). Catalysed by nucleoside-diphosphate kinase: 110812351, NDPK1, NDPK2.

[Inositol phosphate metabolism, PI=> PIP2 => Ins(1,4,5)P3 => Ins(1,3,4,5)P4 (module M00130, partly present)]
(1) 1-Phosphatidyl-D-myo-inositol <=> 1-Phosphatidyl-1D-myo-inositol 4-phosphate. ATP + 1-Phosphatidyl-D-myo-inositol <=> ADP + 1-Phosphatidyl-1D-myo-inositol 4-phosphate (R03361, EC 2.7.1.67). Catalysed by phosphatidylinositol 4-kinase A: 110813711; phosphatidylinositol 4-kinase B: 110816069.
(2) 1-Phosphatidyl-1D-myo-inositol 4-phosphate <=> 1-Phosphatidyl-D-myo-inositol 4,5-bisphosphate. ATP + 1-Phosphatidyl-1D-myo-inositol 4-phosphate <=> ADP + 1-Phosphatidyl-D-myo-inositol 4,5-bisphosphate (R03469, EC 2.7.1.68). Catalysed by 1-phosphatidylinositol-4-phosphate 5-kinase: PIP5K2 (110816657), 110822710, PIP5K9 (110822729).
(3) 1-Phosphatidyl-D-myo-inositol 4,5-bisphosphate <=> D-myo-Inositol 1,4,5-trisphosphate. 1-Phosphatidyl-D-myo-inositol 4,5-bisphosphate + H2O <=> D-myo-Inositol 1,4,5-trisphosphate + 1,2-Diacyl-sn-glycerol (R03435, EC 3.1.4.11). Catalysed by phosphatidylinositol phospholipase C, delta: 110810049, 110810050, 110810059, 110810060, 110819173, 110819241.
(4) D-myo-Inositol 1,4,5-trisphosphate <=> 1D-myo-Inositol 1,3,4,5-tetrakisphosphate. Reaction R03433. No gene is listed for this step.

[CMP-KDO biosynthesis, ribulose-5P => CMP-KDO (module M00063, partly present)]
(1) D-Ribulose 5-phosphate <=> D-Arabinose 5-phosphate. D-Arabinose 5-phosphate <=> D-Ribulose 5-phosphate (R01530, EC 5.3.1.13). Catalysed by arabinose-5-phosphate isomerase: SETH3 (110822303).
(2) D-Arabinose 5-phosphate <=> 3-Deoxy-D-manno-octulosonate 8-phosphate. 3-Deoxy-D-manno-octulosonate 8-phosphate + Orthophosphate <=> Phosphoenolpyruvate + D-Arabinose 5-phosphate + H2O (R03254, EC 2.5.1.55). Catalysed by 2-dehydro-3-deoxyphosphooctonate aldolase (KDO 8-P synthase): 110817252.
(3) 3-Deoxy-D-manno-octulosonate 8-phosphate <=> 3-Deoxy-D-manno-octulosonate. Reaction R03350. No gene is listed for this step.
(4) 3-Deoxy-D-manno-octulosonate <=> CMP-3-deoxy-D-manno-octulosonate. CTP + 3-Deoxy-D-manno-octulosonate <=> Diphosphate + CMP-3-deoxy-D-manno-octulosonate (R03351, EC 2.7.7.38). Catalysed by 3-deoxy-manno-octulosonate cytidylyltransferase (CMP-KDO synthetase): CKS (110812283).

[C1-unit interconversion, prokaryotes (module M00140, partly present)]
(1) Tetrahydrofolate <=> 5,10-Methylenetetrahydrofolate. Reaction R00945 (110807312, SHM4, SHM1, SHM7, SHM3), as in step 6 of module M00532.
(2) 5,10-Methylenetetrahydrofolate <=> 5,10-Methenyltetrahydrofolate. 5,10-Methylenetetrahydrofolate + NADP+ <=> 5,10-Methenyltetrahydrofolate + NADPH (R01220, EC 1.5.1.5). Catalysed by methylenetetrahydrofolate dehydrogenase (NADP+) / methenyltetrahydrofolate cyclohydrolase: 110807555, EMB3127 (110819618), 110824363.
(3) 5,10-Methenyltetrahydrofolate <=> 10-Formyltetrahydrofolate. 5,10-Methenyltetrahydrofolate + H2O <=> 10-Formyltetrahydrofolate + H+ (R01655, EC 3.5.4.9). Catalysed by methylenetetrahydrofolate dehydrogenase (NADP+) / methenyltetrahydrofolate cyclohydrolase: 110807555, EMB3127, 110824363.
(4) 10-Formyltetrahydrofolate <=> Tetrahydrofolate. Reaction R00943. No gene is listed for this step.

[Isoleucine biosynthesis, pyruvate => 2-oxobutanoate (module M00535, partly present)]
(1) Pyruvate <=> (R)-2-Methylmalate. Reaction R07399. No gene is listed for this step.
(2) (R)-2-Methylmalate <=> 2-Methylmaleate. (R)-2-Methylmalate <=> 2-Methylmaleate + H2O (R03896, EC 4.2.1.35). Catalysed by 3-isopropylmalate/(R)-2-methylmalate dehydratase large subunit: IIL1; 3-isopropylmalate/(R)-2-methylmalate dehydratase small subunit: 110817560.
(3) 2-Methylmaleate <=> D-erythro-3-Methylmalate. 2-Methylmaleate + H2O <=> D-erythro-3-Methylmalate (R03898, EC 4.2.1.35). Catalysed by 3-isopropylmalate/(R)-2-methylmalate dehydratase large subunit: IIL1; 3-isopropylmalate/(R)-2-methylmalate dehydratase small subunit: 110817560.
(4) D-erythro-3-Methylmalate <=> 2-Oxobutanoate. 2-Oxobutanoate + CO2 + NADH + H+ <=> D-erythro-3-Methylmalate + NAD+ (R00994, EC 1.1.1.85). Catalysed by 3-isopropylmalate dehydrogenase: 110814739.

[Galactose degradation, Leloir pathway, galactose => alpha-D-glucose-1P (module M00632, partly present)]
(1) D-Galactose <=> alpha-D-Galactose (R10619, EC 5.1.3.3). Catalysed by aldose 1-epimerase: 110820265, 110820294, 110823266, 110824342.
(2) alpha-D-Galactose <=> alpha-D-Galactose 1-phosphate. Reaction R01092. No gene is listed for this step.
(3) alpha-D-Galactose 1-phosphate + UDP-glucose <=> UDP-alpha-D-galactose + D-Glucose 1-phosphate. UDP-glucose + alpha-D-Galactose 1-phosphate <=> D-Glucose 1-phosphate + UDP-alpha-D-galactose (R00955, EC 2.7.7.12). Catalysed by UDPglucose--hexose-1-phosphate uridylyltransferase: 110814971.
(4) UDP-alpha-D-galactose <=> UDP-glucose. UDP-glucose <=> UDP-alpha-D-galactose (R00291, EC 5.1.3.2). Catalysed by UDP-glucose 4-epimerase: 110812375, 110812793.

[Betaine degradation, bacteria, betaine => pyruvate (module M00975, partly present)]
(1) Betaine <=> N,N-Dimethylglycine. Reaction R13016. No gene is listed for this step.
(2) N,N-Dimethylglycine <=> Sarcosine. Reaction R01564 or R01565 or R13028. No gene is listed for this step.
(3) Sarcosine <=> Glycine. Sarcosine + H2O + Oxygen <=> Glycine + Formaldehyde + Hydrogen peroxide (R00610, EC 1.5.3.1). Catalysed by sarcosine oxidase / L-pipecolate oxidase: 110818593.
(4) Glycine <=> L-Serine. Reaction R00945 (110807312, SHM4, SHM1, SHM7, SHM3), as in step 6 of module M00532.
(5) L-Serine <=> Pyruvate. L-Serine <=> Pyruvate + Ammonia (R00220, EC 4.3.1.19). Catalysed by threonine dehydratase: OMR1 (110822872).

[GPI-anchor remodeling (module M00983, partly present)]
(1) C22970 <=> C22971. C22970 + H2O <=> C22971 + Hexadecanoic acid (R13398, EC 3.-.-.-). Catalysed by GPI inositol-deacylase: 110808971.
(2) C22971 <=> C22963. C22971 + H2O <=> C22963 + Ethanolamine phosphate (R13399, EC 3.1.-.-). Catalysed by ethanolamine phosphate phosphodiesterase: 110813248, 110826448.
(3) C22963 <=> C22964. C22963 + H2O <=> C22964 + Unsaturated fatty acid (R13394, EC 3.1.1.-). Catalysed by post-GPI attachment to proteins factor 3: 110813225.
(4) C22964 <=> C22965. Reaction R13396. No gene is listed for this step.

[Phosphatidylcholine (PC) biosynthesis, choline => PC (module M00090, partly present)]
(1) Choline <=> Choline phosphate. ATP + Choline <=> ADP + Choline phosphate (R01021, EC 2.7.1.32). Catalysed by choline/ethanolamine kinase: 110818211.
(2) Choline phosphate <=> CDP-choline. CTP + Choline phosphate <=> Diphosphate + CDP-choline (R01890, EC 2.7.7.15). Catalysed by choline-phosphate cytidylyltransferase: 110817372, 110821771.
(3) CDP-choline <=> Phosphatidylcholine. Reaction R01321. No gene is listed for this step.

[Phosphatidylethanolamine (PE) biosynthesis, PA => PS => PE (module M00093, partly present)]
(1) Phosphatidate <=> CDP-diacylglycerol. CTP + Phosphatidate <=> Diphosphate + CDP-diacylglycerol (R01799, EC 2.7.7.41). Catalysed by phosphatidate cytidylyltransferase: 110815178, CDS2 (110823368), 110825500, 110826074.
(2) CDP-diacylglycerol <=> Phosphatidylserine. Reaction R01800. No gene is listed for this step.
(3) Phosphatidylserine <=> Phosphatidylethanolamine. Phosphatidylserine <=> Phosphatidylethanolamine + CO2 (R02055, EC 4.1.1.65). Catalysed by phosphatidylserine decarboxylase: PSD1 (110817618).

[Glycogen degradation, glycogen => glucose-6P (module M00855, partly present)]
(1) Starch <=> D-Glucose 1-phosphate. Starch + Orthophosphate <=> Amylose + D-Glucose 1-phosphate (R02111, EC 2.4.1.1). Catalysed by glycogen phosphorylase: PHS2 (110810011), 110817923, 110820116; 4-alpha-glucanotransferase: DPE1 (110806815), DPE2 (110811214).
(2) D-Glucose 1-phosphate <=> D-Glucose 6-phosphate (R08639, EC 5.4.2.2). Catalysed by phosphoglucomutase: PGM (110822990), PGM3 (110823610).

[Further reactions]
trans-Hex-2-enoyl-CoA <=> Hexanoyl-CoA. trans-Hex-2-enoyl-CoA + NADPH + H+ <=> Hexanoyl-CoA + NADP+ (R06985, EC 1.3.1.38). Catalysed by mitochondrial enoyl-[acyl-carrier protein] reductase / trans-2-enoyl-CoA reductase: 110808558.
trans-Oct-2-enoyl-CoA <=> Octanoyl-CoA. Octanoyl-CoA + NADP+ <=> trans-Oct-2-enoyl-CoA + NADPH + H+ (R03776, EC 1.3.1.38). Catalysed by mitochondrial enoyl-[acyl-carrier protein] reductase / trans-2-enoyl-CoA reductase: 110808558.
trans-Dec-2-enoyl-CoA <=> Decanoyl-CoA. Decanoyl-CoA + NADP+ <=> trans-Dec-2-enoyl-CoA + NADPH + H+ (R04753, EC 1.3.1.38). Catalysed by mitochondrial enoyl-[acyl-carrier protein] reductase / trans-2-enoyl-CoA reductase: 110808558.
2-trans-Dodecenoyl-CoA <=> Lauroyl-CoA. Lauroyl-CoA + NADP+ <=> 2-trans-Dodecenoyl-CoA + NADPH + H+ (R03856, EC 1.3.1.38). Catalysed by mitochondrial enoyl-[acyl-carrier protein] reductase / trans-2-enoyl-CoA reductase: 110808558.
trans-Tetradec-2-enoyl-CoA <=> Tetradecanoyl-CoA. Tetradecanoyl-CoA + NADP+ <=> trans-Tetradec-2-enoyl-CoA + NADPH + H+ (R03989, EC 1.3.1.38). Catalysed by mitochondrial enoyl-[acyl-carrier protein] reductase / trans-2-enoyl-CoA reductase: 110808558.
trans-Hexadec-2-enoyl-CoA <=> Palmitoyl-CoA. Palmitoyl-CoA + NADP+ <=> trans-Hexadec-2-enoyl-CoA + NADPH + H+ (R01278, EC 1.3.1.38). Catalysed by mitochondrial enoyl-[acyl-carrier protein] reductase / trans-2-enoyl-CoA reductase: 110808558.
Zymosterol <=> Fecosterol. S-Adenosyl-L-methionine + Zymosterol <=> S-Adenosyl-L-homocysteine + Fecosterol (R04427, EC 2.1.1.41). Catalysed by sterol 24-C-methyltransferase: SMT1.
Succinate semialdehyde <=> 4-Hydroxybutanoic acid. 4-Hydroxybutanoic acid + NADP+ <=> Succinate semialdehyde + H+ + NADPH (R09281, EC 1.1.1.-). Catalysed by glyoxylate/succinic semialdehyde reductase: GLYR2, 110821743.
Vindoline + Catharanthine <=> 3',4'-Anhydrovinblastine (R05858). Catalysed by peroxidase PRX1: 110815151.
Citrate <=> Acetyl-CoA. ATP + Citrate + CoA <=> ADP + Orthophosphate + Acetyl-CoA + Oxaloacetate (R00352, EC 2.3.3.8). Catalysed by ATP citrate (pro-S)-lyase: 110813111, ACLA-3 (110815486), ACLB-1 (110821399).
2-Oxoglutarate <=> L-Glutamate. L-Glutamate + NADP+ + H2O <=> 2-Oxoglutarate + Ammonia + NADPH + H+ (R00248, EC 1.4.1.3, 1.4.1.4). Catalysed by glutamate dehydrogenase (NAD(P)+): GDH1 (110814895), 110820322; glutamate dehydrogenase (NADP+): 110808939.
Isopentenyl phosphate <=> Isopentenyl diphosphate. ATP + Isopentenyl phosphate <=> ADP + Isopentenyl diphosphate (R10093, EC 2.7.4.26). Catalysed by isopentenyl phosphate kinase: 110824151.
beta-Amyrin <=> Oleanolic acid. beta-Amyrin + 3 Oxygen + 3 [Reduced NADPH---hemoprotein reductase] <=> Oleanolic acid + 3 [Oxidized NADPH---hemoprotein reductase] + 4 H2O (R10924, EC 1.14.14.126). Catalysed by beta-amyrin 28-monooxygenase: 110811366.
Delta1-Piperideine-2-carboxylate <=> L-Pipecolate. L-Pipecolate + NADP+ <=> Delta1-Piperideine-2-carboxylate + NADPH + H+ (R02203, EC 1.5.1.1). Catalysed by 1-piperideine-2-carboxylate/1-pyrroline-2-carboxylate reductase [NAD(P)H]: 110810323.
2-Oxoadipate <=> (R)-2-Hydroxyglutarate. 2-Oxoadipate + Oxygen <=> (R)-2-Hydroxyglutarate + CO2 (R13011, EC 1.13.11.93). Catalysed by 2-oxoadipate dioxygenase/decarboxylase: 110822850.
Dodecanoyl-[acyl-carrier protein] <=> Dodecanoic acid. Dodecanoyl-[acyl-carrier protein] + H2O <=> Acyl-carrier protein + Dodecanoic acid (R04014, EC 3.1.2.14, 3.1.2.21). Catalysed by fatty acyl-ACP thioesterase B: 110823017.
(+)-Pinoresinol <=> Lariciresinol. Lariciresinol + NADP+ <=> (+)-Pinoresinol + NADPH + H+ (R10225, EC 1.23.1.1). Catalysed by pinoresinol/lariciresinol reductase: 110826366.
Lariciresinol <=> Secoisolariciresinol. Secoisolariciresinol + NADP+ <=> Lariciresinol + NADPH + H+ (R10226, EC 1.23.1.2). Catalysed by pinoresinol/lariciresinol reductase: 110826366.
Aminoimidazole ribotide <=> 4-Amino-2-methyl-5-(phosphooxymethyl)pyrimidine. Aminoimidazole ribotide + S-Adenosyl-L-methionine <=> 4-Amino-2-methyl-5-(phosphooxymethyl)pyrimidine + 5'-Deoxyadenosine + L-Methionine + Formate + CO (R03472, EC 4.1.99.17). Catalysed by phosphomethylpyrimidine synthase: THIC (110810024).
2-Methoxy-6-all-trans-polyprenyl-1,4-benzoquinol <=> 5-Methoxy-2-methyl-3-(all-trans-polyprenyl)benzene-1,4-diol. S-Adenosyl-L-methionine + 2-Methoxy-6-all-trans-polyprenyl-1,4-benzoquinol <=> S-Adenosyl-L-homocysteine + 5-Methoxy-2-methyl-3-(all-trans-polyprenyl)benzene-1,4-diol (R09737, EC 2.1.1.201). Catalysed by 2-methoxy-6-polyprenyl-1,4-benzoquinol methylase: 110807374.
Xylitol <=> D-Xylulose. Xylitol + NAD+ <=> D-Xylulose + NADH + H+ (R01896, EC 1.1.1.14). Catalysed by L-iditol 2-dehydrogenase: 110822966, 110822973.
D-Xylulose <=> D-Xylulose 5-phosphate. ATP + D-Xylulose <=> ADP + D-Xylulose 5-phosphate (R01639, EC 2.7.1.17). Catalysed by xylulokinase: XK-2 (110807852).
(GlcNAc)3 (Man)3 (Asn)1 <=> (GlcNAc)4 (Man)3 (Asn)1. UDP-N-acetyl-D-glucosamine + G00014 <=> UDP + G00015 (R05985, EC 2.4.1.143). Catalysed by alpha-1,6-mannosyl-glycoprotein beta-1,2-N-acetylglucosaminyltransferase: 110808688.
(GlcNAc)4 (Man)3 (Asn)1 <=> (GlcNAc)5 (Man)3 (Asn)1. UDP-N-acetyl-D-glucosamine + G00015 <=> UDP + G00019 (R05986, EC 2.4.1.144). Catalysed by beta-1,4-mannosyl-glycoprotein beta-1,4-N-acetylglucosaminyltransferase: 110815727, 110816842, 110817169.
Heparan sulfate <=> (GlcA)2 (GlcN)1 (GlcNAc)1 (LIdoA)1 (S)4. Heparan sulfate + H2O <=> Heparan sulfate + G13034 (R07811, EC 3.2.1.166). Catalysed by heparanase: 110807038, 110813997, 110814890, 110814892, GUS3 (110826122).
(GlcA)2 (GlcNAc)2 (S)2 <=> (GlcA)2 (GlcNAc)1 (S)2. G13038 + H2O <=> G13039 + N-Acetyl-D-glucosamine (R07816, EC 3.2.1.50). Catalysed by alpha-N-acetylglucosaminidase: 110809293, CYL1 (110816840), 110816841.
5-Carboxy-2-pentenoyl-CoA <=> (3S)-3-Hydroxyadipyl-CoA. 5-Carboxy-2-pentenoyl-CoA + H2O <=> (3S)-3-Hydroxyadipyl-CoA (R06942, EC 4.2.1.17). Catalysed by enoyl-CoA hydratase: ECHIA.
(3S)-3-Hydroxyadipyl-CoA <=> 3-Oxoadipyl-CoA. (3S)-3-Hydroxyadipyl-CoA + NAD+ <=> 3-Oxoadipyl-CoA + NADH + H+ (R06941, EC 1.1.1.157). Catalysed by 3-hydroxybutyryl-CoA dehydrogenase: 110812268.
3,4-Dihydroxy-L-phenylalanine <=> 4,5-seco-Dopa. 3,4-Dihydroxy-L-phenylalanine + Oxygen <=> 4,5-seco-Dopa (R08836, EC 1.13.11.-). Catalysed by 4,5-DOPA dioxygenase extradiol: LIGB (110826308).
(2S,3R)-3-Hydroxybutane-1,2,3-tricarboxylate <=> Succinate. (2S,3R)-3-Hydroxybutane-1,2,3-tricarboxylate <=> Pyruvate + Succinate (R00409, EC 4.1.3.30). Catalysed by isocitrate/methylisocitrate lyase: ICL.
4-Hydroxy-3-polyprenylbenzoate <=> 3,4-Dihydroxy-5-polyprenylbenzoate. 4-Hydroxy-3-polyprenylbenzoate + 2 Reduced [2Fe-2S] ferredoxin + Oxygen + 2 H+ <=> 3,4-Dihydroxy-5-polyprenylbenzoate + 2 Oxidized [2Fe-2S] ferredoxin + H2O (R08770, EC 1.14.15.45). Catalysed by 4-hydroxy-3-polyprenylbenzoate 5-hydroxylase / 2-methoxy-6-polyprenylphenol 4-hydroxylase: 110813966.
3-Methoxy-4-hydroxy-5-polyprenylbenzoate <=> 2-Polyprenyl-6-methoxyphenol. 3-Methoxy-4-hydroxy-5-polyprenylbenzoate <=> 2-Polyprenyl-6-methoxyphenol + CO2 (R08772, EC 4.1.1.130). Catalysed by 4-hydroxy-3-methoxy-5-polyprenylbenzoate decarboxylase: 110824275.
Oxaloacetate <=> Phosphoenolpyruvate. ATP + Oxaloacetate <=> ADP + Phosphoenolpyruvate + CO2 (R00341, EC 4.1.1.49). Catalysed by phosphoenolpyruvate carboxykinase (ATP): 110807858, 110809076.
N-Acetyl-L-citrulline <=> L-Citrulline. N-Acetyl-L-citrulline + H2O <=> Acetate + L-Citrulline (R09107, EC 3.5.1.16). Catalysed by acetylornithine deacetylase: 110826362.
Indoleglycerol phosphate <=> Indole. Indoleglycerol phosphate <=> Indole + D-Glyceraldehyde 3-phosphate (R02340, EC 4.2.1.20). Catalysed by tryptophan synthase alpha chain: TSA1; tryptophan synthase beta chain: 110806761, TSB1; tryptophan synthase beta chain: TSBTYPE2.
Acetate <=> Acetyl-CoA. ATP + Acetate + CoA <=> AMP + Diphosphate + Acetyl-CoA (R00235, EC 6.2.1.1). Catalysed by acetyl-CoA synthetase: ACS (110812971); acetate/butyrate---CoA ligase: AAE7 (110813640).
5,10-Methylenetetrahydrofolate <=> 5-Methyltetrahydrofolate. 5-Methyltetrahydrofolate + NAD+ <=> 5,10-Methylenetetrahydrofolate + NADH + H+ (R07168, EC 1.5.1.54). Catalysed by methylenetetrahydrofolate reductase (NADH): MTHFR1 (110821376).
2-Oxo-3-hydroxy-4-phosphobutanoate <=> O-Phospho-4-hydroxy-L-threonine. O-Phospho-4-hydroxy-L-threonine + 2-Oxoglutarate <=> 2-Oxo-3-hydroxy-4-phosphobutanoate + L-Glutamate (R05085, EC 2.6.1.52). Catalysed by phosphoserine aminotransferase: 110820802.
Pyridoxine phosphate <=> Pyridoxal phosphate. Pyridoxine phosphate + Oxygen <=> Hydrogen peroxide + Pyridoxal phosphate (R00278, EC 1.4.3.5). Catalysed by pyridoxamine 5'-phosphate oxidase: 110811017.
D-Glyceraldehyde 3-phosphate <=> 3-Phospho-D-glycerate. D-Glyceraldehyde 3-phosphate + NADP+ + H2O <=> 3-Phospho-D-glycerate + NADPH + H+ (R01058, EC 1.2.1.9). Catalysed by glyceraldehyde-3-phosphate dehydrogenase (NADP+): ALDH11A3 (110815770).
Glycine + NAD+ <=> ADP-5-ethyl-4-methylthiazole-2-carboxylate. NAD+ + Glycine + [Protein]-L-cysteine <=> ADP-5-ethyl-4-methylthiazole-2-carboxylate + Nicotinamide + [Protein]-dehydroalanine + 3 H2O (R10685, EC 2.4.2.60). Catalysed by cysteine-dependent adenosine diphosphate thiazole synthase: THI1 (110810965).
Thiamin monophosphate <=> Thiamine. Thiamin monophosphate + H2O <=> Thiamine + Orthophosphate (R02135, EC 3.1.3.100). Catalysed by ribosome biogenesis GTPase / thiamine phosphate phosphatase: EMB1688 (110825808); thiamine phosphate phosphatase / amino-HMP aminohydrolase: 110811553, 110814959.
2-trans,6-trans-Farnesal <=> Farnesoic acid. 2-trans,6-trans-Farnesal + NAD+ + H2O <=> Farnesoic acid + NADH + H+ (R08146, EC 1.2.1.3). Catalysed by aldehyde dehydrogenase (NAD+): ALDH2B4, 110811870, 110813141, ALDH3H1, ALDH22A1, ALDH3F1, 110826078.
Carbamoyl phosphate <=> N-Carbamoyl-L-aspartate. Carbamoyl phosphate + L-Aspartate <=> Orthophosphate + N-Carbamoyl-L-aspartate (R01397, EC 2.1.3.2). Catalysed by aspartate carbamoyltransferase catalytic subunit: PYRB (110820840).
N-Carbamoyl-L-aspartate <=> (S)-Dihydroorotate. (S)-Dihydroorotate + H2O <=> N-Carbamoyl-L-aspartate (R01993, EC 3.5.2.3). Catalysed by dihydroorotase: PYR4 (110811948).
(S)-Dihydroorotate <=> Orotate. (S)-Dihydroorotate + Quinone <=> Orotate + Hydroquinone (R01868, EC 1.3.5.2). Catalysed by dihydroorotate dehydrogenase: 110807307.
Orotate + 5-Phospho-alpha-D-ribose 1-diphosphate <=> Orotidine 5'-phosphate. Orotidine 5'-phosphate + Diphosphate <=> Orotate + 5-Phospho-alpha-D-ribose 1-diphosphate (R01870, EC 2.4.2.10). Catalysed by uridine monophosphate synthetase: 110806371.
Orotidine 5'-phosphate <=> UMP. Orotidine 5'-phosphate <=> UMP + CO2 (R00965, EC 4.1.1.23). Catalysed by uridine monophosphate synthetase: 110806371.
Starch <=> Maltodextrin. Starch + n H2O <=> (n+1) Maltodextrin (R11261, EC 3.2.1.68). Catalysed by isoamylase: ISA1 (110809821), ISA3 (110816655), DBE1 (110822004).
L-Threonine <=> 2-Oxobutanoate. L-Threonine <=> 2-Oxobutanoate + Ammonia (R00996, EC 4.3.1.19). Catalysed by threonine dehydratase: OMR1.
(Gal)1 (GlcNAc)2 (S)1 <=> (Gal)1 (GlcNAc)1 (S)1. G13074 + H2O <=> G01391 + N-Acetyl-D-glucosamine (R07809, EC 3.2.1.52). Catalysed by hexosaminidase: HEXO2 (110806786).
(Gal)1 (GlcNAc)2 (S)2 <=> (Gal)1 (GlcNAc)1 (S)1. G13073 + H2O <=> G01391 + N-Acetyl-D-glucosamine 6-sulfate (R07810, EC 3.2.1.52). Catalysed by hexosaminidase: HEXO2.
L-Tyrosine <=> Tyramine. L-Tyrosine <=> Tyramine + CO2 (R00736, EC 4.1.1.28). Catalysed by aromatic-L-amino-acid/L-tryptophan decarboxylase: AAS, 110814945, 110816885, 110825659.
(2R)-3-Sulfolactate <=> 3-Sulfopyruvate. (2R)-3-Sulfolactate + NAD+ <=> 3-Sulfopyruvate + NADH + H+ (R07136, EC 1.1.1.37). Catalysed by malate dehydrogenase: C-NAD-MDH1; malate dehydrogenase: 110808921, PMDH1, PMDH2, MDH.
L-Arginine <=> L-Ornithine + Urea. L-Arginine + H2O <=> L-Ornithine + Urea (R00551, EC 3.5.3.1). Catalysed by arginase: ARGAH1 (110808369).
L-Tyrosine <=> N-Hydroxy-L-tyrosine. L-Tyrosine + Oxygen + [Reduced NADPH---hemoprotein reductase] <=> N-Hydroxy-L-tyrosine + [Oxidized NADPH---hemoprotein reductase] + H2O (R00730, EC 1.14.14.36). Catalysed by tyrosine N-monooxygenase: 110808696.
N-Hydroxy-L-tyrosine <=> N,N-Dihydroxy-L-tyrosine. N-Hydroxy-L-tyrosine + Oxygen + [Reduced NADPH---hemoprotein reductase] <=> N,N-Dihydroxy-L-tyrosine + [Oxidized NADPH---hemoprotein reductase] + H2O (R04460, EC 1.14.14.36). Catalysed by tyrosine N-monooxygenase: 110808696.
N,N-Dihydroxy-L-tyrosine <=> (E)-4-Hydroxyphenylacetaldoxime. N,N-Dihydroxy-L-tyrosine <=> (E)-4-Hydroxyphenylacetaldehyde oxime + CO2 + H2O (R07190, EC 1.14.14.36). Catalysed by tyrosine N-monooxygenase: 110808696.
